One subsystem of AGORA2 Streptococcus agalactiae GB00954, a genome-scale metabolic model of Streptococcus agalactiae GB00954, version 2.01: 29 reactions and 29 genes.

1. 4-amino-4-deoxychorismate synthase, EC 2.6.1.85
   chorismate + L-glutamine → 4-amino-4-deoxychorismate + L-glutamate  (cytosol)
   Genes: 1154959.3.1114_21.peg or 1154959.3.725_22.peg

2. 4-aminobenzoate synthase, EC 4.1.3.38
   4-amino-4-deoxychorismate → 4-Aminobenzoate + H+ + Pyruvate  (cytosol)
   Genes: 1154959.3.725_22.peg

3. dihydropteroate synthase, EC 2.5.1.15
   2-Amino-4-hydroxy-6-hydroxymethyl-7,8-dihydropteridine + 4-Aminobenzoate → Dihydropteroate + H2O  (cytosol)
   Genes: (folP or SAG0368_RS0104780) or aroA

4. dihydrofolate synthase, EC 6.3.2.12
   ATP + Dihydropteroate + L-glutamate → ADP + 7,8-Dihydrofolate + H+ + phosphate  (cytosol)
   Genes: 1154959.3.918_11_19.peg

5. dihydrofolate reductase, EC 1.5.1.3
   7,8-Dihydrofolate + NADP+ ⇌ Folate + NADPH  (cytosol)
   Genes: QOR44_RS06445 or WP_000358398.1 or SAG0368_RS0101475

6. Dihydrofolate Reductase, EC 1.5.1.3
   7,8-Dihydrofolate + H+ + NADPH ⇌ NADP+ + 5,6,7,8-Tetrahydrofolate  (cytosol)
   Genes: 1154959.3.291_12.peg

7. 5-Formyltetrahydrofolate:L-glutamate N-formiminotransferase
   5-formyltetrahydrofolate(2-) + L-glutamate ⇌ H+ + N-Formyl-L-glutamate + 5,6,7,8-Tetrahydrofolate  (cytosol)
   Genes: fmt or SAG0368_RS0109595

8. TetrahydrofolateL-glutamate gamma-ligase (ADP-forming), EC 6.3.2.17
   ATP + L-glutamate + 5,6,7,8-Tetrahydrofolate → ADP + H+ + phosphate + Tetrahydrofolyl-[Glu](2)  (cytosol)
   Genes: 1154959.3.918_11_19.peg

9. Formate-Tetrahydrofolate Ligase, EC 6.3.2.17
   ATP + Formate + 5,6,7,8-Tetrahydrofolate → 10-Formyltetrahydrofolate + ADP + phosphate  (cytosol)
   Genes: WP_000845314.1 or SAG0368_RS0103250

10. Folylpolyglutamate Synthetase (10Fthf), EC 6.3.2.17
   10-Formyltetrahydrofolate + ATP + 4 L-glutamate → 10-formyltetrahydrofolate-[Glu](5) + ADP + 3 H2O + H+ + phosphate  (cytosol)
   Genes: (SAG0368_RS0104770 or WP_000222118.1) and SAG0368_RS0104770

11. Methenyltetrahydrofolate Cyclohydrolase, EC 3.5.4.9
   H2O + 5,10-Methenyltetrahydrofolate ⇌ 10-Formyltetrahydrofolate + H+  (cytosol)
   Genes: (SAG0368_RS0103250 or WP_000845314.1) or (SAG0368_RS0105615 and SAG0368_RS0105615)

12. Glutamate formiminotransferase (EC 2.1.2.5) @ Glutamate formyltransferase
   5-Formiminotetrahydrofolate + L-glutamate ⇌ N-Formimidoyl-L-glutamate + H+ + 5,6,7,8-Tetrahydrofolate  (cytosol)
   Genes: SAG0368_RS0109595 or fmt

13. Glycine Cleavage System, EC 2.1.2.10
   Glycine + NAD+ + 5,6,7,8-Tetrahydrofolate → CO2 + 5,10-Methylenetetrahydrofolate + NADH + Ammonium  (cytosol)
   Genes: WP_000717515.1 or SAG0368_RS0108905

14. methylenetetrahydrofolate reductase NADPH2, EC 1.5.1.20
   5-Methyltetrahydrofolate + NADP+ ⇌ 2 H+ + 5,10-Methylenetetrahydrofolate + NADPH  (cytosol)
   Genes: SAG0368_RS0100865

15. Methylenetetrahydrofolate Dehydrogenase (NADP), EC 1.5.1.5
   5,10-Methylenetetrahydrofolate + NADP+ ⇌ 5,10-Methenyltetrahydrofolate + NADPH  (cytosol)
   Genes: SAG0368_RS0105615 and SAG0368_RS0105615

16. aminomethyltransferase
   5-formyltetrahydrofolate(2-) + H+ ⇌ H2O + 5,10-Methenyltetrahydrofolate  (cytosol)
   Genes: WP_000717515.1 or SAG0368_RS0108905

17. rxn03005
   N2-Formyl-N1-(5-phospho-D-ribosyl)glycinamide + 2 H+ + 5,6,7,8-Tetrahydrofolate ⇌ N1-(5-Phospho-D-ribosyl)glycinamide + H2O + 5,10-Methenyltetrahydrofolate  (cytosol)
   Genes: SAG0368_RS0108905 or WP_000717515.1

18. dihydropteroate synthase, EC 2.5.1.15
   2-Amino-4-hydroxy-6-hydroxymethyl-7,8-dihydropteridine diphosphate + 4-Aminobenzoate → Dihydropteroate + Diphosphate  (cytosol)
   Genes: 1154959.3.920.peg

19. alkaline phosphatase (Dihydroneopterin), EC 3.1.3.1
   7,8-dihydroneopterin 3-triphosphate(4-) + 3 H2O → Dihydroneopterin + 2 H+ + 3 phosphate  (cytosol)
   Genes: QOR44_RS06790

20. dihydroneopterin aldolase, EC 4.1.2.25
   Dihydroneopterin → 2-Amino-4-hydroxy-6-hydroxymethyl-7,8-dihydropteridine + glycolaldehyde  (cytosol)
   Genes: 1154959.3.921_7.peg

21. 2-amino-4-hydroxy-6-hydroxymethyldihydropteridine diphosphokinase, EC 2.7.6.3
   2-Amino-4-hydroxy-6-hydroxymethyl-7,8-dihydropteridine + ATP → 2-Amino-4-hydroxy-6-hydroxymethyl-7,8-dihydropteridine diphosphate + AMP + H+  (cytosol)
   Genes: 1154959.3.922.peg

22. Meso-diaminopimelate D-dehydrogenase, EC 1.4.1.16
   meso-2,6-Diaminoheptanedioate + H2O + NADP+ ⇌ H+ + L-2-Amino-6-oxopimelate + NADPH + Ammonium  (cytosol)
   Genes: WP_000647008.1 or WP_000200441.1

23. Dihydroneopterin triphosphate pyrophosphatase, EC 3.6.1.-
   7,8-dihydroneopterin 3-triphosphate(4-) + H2O → Dihydroneopterin monophosphate + H+ + Diphosphate  (cytosol)

24. Dihydroneopterin monophosphate dephosphorylase, EC 3.6.1.-
   Dihydroneopterin monophosphate + H2O → Dihydroneopterin + phosphate  (cytosol)

25. 5-Formethyltetrahydrofolate Cyclo-Ligase, EC 6.3.3.2
   5-formyltetrahydrofolate(2-) + ATP → ADP + 5,10-Methenyltetrahydrofolate + phosphate  (cytosol)
   Genes: SAG0368_RS0107945 or QOR44_RS02240

26. GTP 7, 8-8, 9-Dihydrolase, EC 3.5.4.16
   GTP + H2O → Formamidopyrimidine nucleoside triphosphate  (cytosol)
   Genes: SAG0368_RS0104775

27. Formamidopyrimidine Nucleoside Triphosphate 7, 8-8, 9-Dihydrolase, EC 3.5.4.16
   Formamidopyrimidine nucleoside triphosphate + H2O → 2,5-Diaminopyrimidine nucleoside triphosphate + Formate + H+  (cytosol)
   Genes: SAG0368_RS0104775

28. GTP 7, 8-8, 9-Dihydrolase, EC 3.5.4.16
   2,5-Diaminopyrimidine nucleoside triphosphate → 2,5-Diamino-6-(5-triphosphoryl-3,4-trihydroxy-2-oxopentyl)- amino-4-oxopyrimidine  (cytosol)
   Genes: SAG0368_RS0104775

29. 2-Amino-4-Hydroxy-6- (Erythro-1, 2, 3-Trihydroxypropyl) Dihydropteridine Triphosphate 7, 8-8, 9-Dihydrolase, EC 3.5.4.16
   7,8-dihydroneopterin 3-triphosphate(4-) + H2O → 2,5-Diamino-6-(5-triphosphoryl-3,4-trihydroxy-2-oxopentyl)- amino-4-oxopyrimidine  (cytosol)
   Genes: SAG0368_RS0104775

Genes: fmt, SAG0368_RS0109595, 1154959.3.725_22.peg, 1154959.3.1114_21.peg, QOR44_RS06790, WP_000647008.1, WP_000200441.1, QOR44_RS06445, WP_000358398.1, SAG0368_RS0101475, 1154959.3.291_12.peg, 1154959.3.918_11_19.peg, 1154959.3.921_7.peg, folP, SAG0368_RS0104780, aroA, 1154959.3.920.peg, WP_000717515.1, SAG0368_RS0108905, SAG0368_RS0104770, WP_000222118.1, SAG0368_RS0107945, QOR44_RS02240, WP_000845314.1, SAG0368_RS0103250, 1154959.3.922.peg, SAG0368_RS0100865, SAG0368_RS0105615, SAG0368_RS0104775

Subsystem: Folate metabolism